One subsystem of AGORA2 Salmonella enterica subsp enterica serovar Agona str 39 O 03, a genome-scale metabolic model of Salmonella enterica subsp enterica serovar Agona str 39 O 03, version 2.01: 34 reactions and 29 genes.

1. Cobinamide adenyltransferase, EC 2.5.1.17
   ATP + Cobinamide + proton <=> Adenosyl cobinamide + triphosphate(5-)  (cytosol)
   Genes: SA39_RS19490

2. Adenosyl cobinamide kinase, EC 2.7.1.156
   Adenosyl cobinamide + ATP => Adenosyl cobinamide phosphate + ADP + proton  (cytosol)
   Genes: SA39_RS10485 or (SA39_RS16530 or WP_000951827.1)

3. Adenosyl cobinamide phosphate guanyltransferase, EC 2.7.1.156
   Adenosyl cobinamide phosphate + GTP + proton => Adenosine-GDP-cobinamide + Diphosphate  (cytosol)
   Genes: 1265647.3.1980_35.peg

4. Adenosylcobalamin 5-phosphate synthase, EC 3.1.3.73
   Adenosine-GDP-cobinamide + N1-(alpha-D-ribosyl)-5,6-dimethylbenzimidazole => Adenosylcobalamin + GMP + proton  (cytosol)
   Genes: 1265647.3.1981_37.peg

5. Adenosyl cobinamide kinase (GTP), EC 2.7.1.156
   Adenosyl cobinamide + GTP => Adenosyl cobinamide phosphate + GDP + proton  (cytosol)
   Genes: SA39_RS10485 or (SA39_RS16530 or WP_000951827.1)

6. NADH cobIIalamin oxidoreductase, EC 1.16.1.4
   2 Cob(I)alamin + proton + Nicotinamide adenine dinucleotide <=> 2 Cob(II)alamin + Nicotinamide adenine dinucleotide - reduced  (cytosol)
   Genes: SA39_RS10300

7. precorrin-3B C17-methyltransferase, EC 2.1.1.131
   S-Adenosyl-L-methionine + cobalt-precorrin 3 => S-Adenosyl-L-homocysteine + cobalt-precorrin 4  (cytosol)
   Genes: 1265647.3.1971_9.peg or 1265647.3.1972_9.peg

8. S adenosyl L methionine precorrin 1 C methyltransferase
   S-Adenosyl-L-methionine + Precorrin 1 <=> S-Adenosyl-L-homocysteine + dihydrosirohydrochlorin  (cytosol)
   Genes: SA39_RS05005

9. S adenosyl L methionine uroporphyrinogen III C methyltransferase
   S-Adenosyl-L-methionine + Uroporphyrinogen III <=> S-Adenosyl-L-homocysteine + proton + Precorrin 1  (cytosol)
   Genes: SA39_RS05005

10. precorrin-2 C20-methyltransferase, EC 2.1.1.130
   S-Adenosyl-L-methionine + dihydrosirohydrochlorin => S-Adenosyl-L-homocysteine + proton + Precorrin 3 A  (cytosol)
   Genes: 1265647.3.1974.peg

11. sirohydrochlorin dehydrogenase (NAD), EC 1.3.1.76, 2.1.1.107
   dihydrosirohydrochlorin + Nicotinamide adenine dinucleotide => proton + Nicotinamide adenine dinucleotide - reduced + sirohydrochlorin  (cytosol)
   Genes: 1265647.3.963_1.peg or 1265647.3.963_1.peg

12. sirohydrochlorin cobaltochelatase, irreversible, EC 4.99.1.3
   Co2+ + sirohydrochlorin => cobalt-precorrin 2 + proton  (cytosol)
   Genes: 1265647.3.1973_3.peg

13. sirohydrochlorin ferrochelatase, EC 2.1.1.107, 1.3.1.76, 4.99.1.4
   Fe2+ + sirohydrochlorin => 3 proton + Siroheme  (cytosol)
   Genes: SA39_RS10450 or SA39_RS05005

14. precorrin-4 C11-methyltransferase, EC 2.1.1.133
   S-Adenosyl-L-methionine + cobalt-precorrin 4 => S-Adenosyl-L-homocysteine + cobalt-precorrin 5 + proton  (cytosol)

15. precorrin-5 C1-methyltransferase, EC 2.1.1.-
   S-Adenosyl-L-methionine + cobalt-precorrin 5 + Water => Acetaldehyde + S-Adenosyl-L-homocysteine + cobalt-precorrin 6 + proton  (cytosol)

16. Precorrin-5 C1-methyltransferase, step 2
   S-Adenosyl-L-methionine + Cobalt-precorrin-5b => S-Adenosyl-L-homocysteine + cobalt-precorrin 6  (cytosol)
   Genes: 1265647.3.1967_13.peg

17. precorrin-6Y C5,15-methyltransferase (decarboxylating), EC 2.1.1.132
   2 S-Adenosyl-L-methionine + cobalt-dihydro-precorrin 6 => 2 S-Adenosyl-L-homocysteine + Carbon dioxide + cobalt-precorrin 8 + proton  (cytosol)
   Genes: 1265647.3.1968.peg

18. precorrin-8X methylmutase, EC 5.4.1.2
   cobalt-precorrin 8 <=> Cobyrinate  (cytosol)
   Genes: 1265647.3.1966_24.peg

19. Cob(II)yrinate a,c-diamide synthase (glutamine-hydrolysing), EC 6.3.1.-
   2 ATP + Cobyrinate + 2 L-glutamine + Water => 2 ADP + Cob(II)yrinate a,c diamide + 2 L-glutamate + proton + Diphosphate  (cytosol)
   Genes: 1265647.3.1964_27.peg

20. cob(II)yrinic acid a,c-diamide reductase, EC 1.16.8.1
   2 Cob(II)yrinate a,c diamide + Nicotinamide adenine dinucleotide - reduced => 2 Cob(I)yrinate a,c diamide + proton + Nicotinamide adenine dinucleotide  (cytosol)

21. cob(I)yrinic acid a,c-diamide adenosyltransferase, EC 2.5.1.17
   ATP + Cob(I)yrinate a,c diamide + proton => Adenosyl cobyrinate diamide + triphosphate(5-)  (cytosol)
   Genes: 1265647.3.1949_31.peg or 1265647.3.3723_31.peg

22. adenosylcobyric acid synthase (glutamine-hydrolysing), EC 6.3.5.10
   Adenosyl cobyrinate diamide + 4 ATP + 4 L-glutamine + 4 Water => adenosyl-cobyric acid + 4 ADP + 4 L-glutamate + 4 proton + 4 hydrogenphosphate  (cytosol)
   Genes: 1265647.3.1979.peg

23. adenosylcobinamide-phosphate synthase, EC 6.3.1.10
   adenosyl-cobyric acid + 1-Aminopropan-2-ol + ATP => Adenosyl cobinamide + ADP + proton + hydrogenphosphate  (cytosol)
   Genes: 1265647.3.1308.peg

24. adenosylcobinamide-phosphate synthase, EC 6.3.1.10
   adenosyl-cobyric acid + D-1-Aminopropan-2-ol O-phosphate + ATP => Adenosyl cobinamide phosphate + ADP + proton + hydrogenphosphate  (cytosol)
   Genes: 1265647.3.1965.peg

25. Oxygen Independent coproporphyrinogen-III oxidase, EC 1.3.99.22
   2 S-Adenosyl-L-methionine + Coproporphyrinogen III => 2 Carbon dioxide + 2 5-Deoxyadenosine + 2 L-methionine + Protoporphyrinogen IX  (cytosol)
   Genes: SA39_RS13070

26. protoporphyrinogen oxidase (anaerobic), EC 1.3.3.4
   3 Fumarate + Protoporphyrinogen IX => Protoporphyrin + 3 Succinate  (cytosol)
   Genes: SA39_RS13940

27. L threonine kinase, EC 2.7.1.177
   ATP + L-threonine => ADP + proton + L-Threonine O-3-phosphate  (cytosol)

28. threonine-phosphate decarboxylase, EC 4.1.1.81
   proton + L-Threonine O-3-phosphate => D-1-Aminopropan-2-ol O-phosphate + Carbon dioxide  (cytosol)
   Genes: 1265647.3.315.peg

29. precorrin-3B C17-methyltransferase, EC 2.1.1.131
   S-Adenosyl-L-methionine + Precorrin 3B => S-Adenosyl-L-homocysteine + 3 proton + Precorrin 4  (cytosol)
   Genes: 1265647.3.1971_9.peg or 1265647.3.1972_9.peg

30. precorrin-4 C11-methyltransferase, EC 2.1.1.133
   S-Adenosyl-L-methionine + Precorrin 4 => S-Adenosyl-L-homocysteine + proton + Precorrin 5  (cytosol)
   Genes: 1265647.3.1970.peg

31. precorrin-6Y C5,15-methyltransferase (decarboxylating), EC 2.1.1.132
   2 S-Adenosyl-L-methionine + Precorrin 6B => 2 S-Adenosyl-L-homocysteine + Carbon dioxide + 2 proton + Precorrin 8  (cytosol)
   Genes: 1265647.3.1969_17.peg

32. precorrin-8X methylmutase, EC 5.4.1.2
   proton + Precorrin 8 => Hydrogenobyrinate  (cytosol)
   Genes: 1265647.3.1966_24.peg

33. Hydrogenobyrinate  <=> Hydrogenobyrinate a,c diamide, EC 6.3.5.9, 6.3.5.11
   2 ATP + 2 L-glutamine + Water + Hydrogenobyrinate => 2 ADP + 2 L-glutamate + proton + Hydrogenobyrinate a,c diamide + Diphosphate  (cytosol)
   Genes: 1265647.3.1964_27.peg

34. alpha-ribazole 5-phosphate phosphatase, EC 3.1.3.-
   N1-(5-Phospho-alpha-D-ribosyl)-5,6-dimethylbenzimidazole + Water => hydrogenphosphate + N1-(alpha-D-ribosyl)-5,6-dimethylbenzimidazole  (cytosol)
   Genes: SA39_RS01700

Subsystem: Vitamin B12 metabolism